Cell Envelope Biosynthesis in Parabacteroides johnsonii DSM 18315
Subsystem of Parabacteroides johnsonii DSM 18315 (cgj-tang/MAMBO_MCMC_run), a genome-scale metabolic model of Parabacteroides johnsonii DSM 18315. It holds 55 reactions and 32 genes.
The model file names no subsystems; reactions are grouped by the subsystem or pathway that their identifiers have in BiGG, VMH, KEGG or MetaCyc, so a group may be only a fragment of its pathway.

- Acetoacetyl-ACP + proton + Nicotinamide adenine dinucleotide phosphate - reduced <=> (3R)-3-Hydroxyacyl-[acyl-carrier protein] + Nicotinamide adenine dinucleotide phosphate in the cytosol. 3-oxoacyl-[acyl-carrier-protein] reductase (n-C4:0) (EC 1.1.1.100), encoded by 0000000.0.peg.2391 or 0000000.0.peg.3509.
- (3R)-3-Hydroxyacyl-[acyl-carrier protein] => But-2-enoyl-[acyl-carrier protein] + Water in the cytosol. 3-hydroxyacyl-[acyl-carrier-protein] dehydratase (n-C4:0) (EC 4.2.1.59), encoded by 0000000.0.peg.3459.
- But-2-enoyl-[acyl-carrier protein] + proton + Nicotinamide adenine dinucleotide - reduced => Butyryl-ACP (n-C4:0ACP) + Nicotinamide adenine dinucleotide in the cytosol. enoyl-[acyl-carrier-protein] reductase (NADH) (n-C4:0) (EC 1.3.1.9), encoded by 0000000.0.peg.206.
- Butyryl-ACP (n-C4:0ACP) + proton + Malonyl-[acyl-carrier protein] => 3-Oxohexanoyl-[acyl-carrier protein] + acyl carrier protein + carbon dioxide in the cytosol. 3-oxoacyl-[acyl-carrier-protein] synthase (n-C6:0) (EC 2.3.1.41), encoded by (0000000.0.peg.2120 and 0000000.0.peg.623) or (0000000.0.peg.2141 and 0000000.0.peg.623) or (0000000.0.peg.2392 and 0000000.0.peg.623).
- 3-Oxohexanoyl-[acyl-carrier protein] + proton + Nicotinamide adenine dinucleotide phosphate - reduced <=> (R)-3-Hydroxyhexanoyl-[acyl-carrier protein] + Nicotinamide adenine dinucleotide phosphate in the cytosol. 3-oxoacyl-[acyl-carrier-protein] reductase (n-C6:0) (EC 1.1.1.100), encoded by 0000000.0.peg.2391 or 0000000.0.peg.3509.
- (R)-3-Hydroxyhexanoyl-[acyl-carrier protein] => Water + trans-Hex-2-enoyl-[acyl-carrier protein] in the cytosol. 3-hydroxyacyl-[acyl-carrier-protein] dehydratase (n-C6:0) (EC 4.2.1.59), encoded by 0000000.0.peg.3459.
- proton + Nicotinamide adenine dinucleotide - reduced + trans-Hex-2-enoyl-[acyl-carrier protein] => Hexanoyl-ACP (n-C6:0ACP) + Nicotinamide adenine dinucleotide in the cytosol. enoyl-[acyl-carrier-protein] reductase (NADH) (n-C6:0) (EC 1.3.1.9), encoded by 0000000.0.peg.206.
- proton + Hexanoyl-ACP (n-C6:0ACP) + Malonyl-[acyl-carrier protein] => 3-Oxooctanoyl-[acyl-carrier protein] + acyl carrier protein + carbon dioxide in the cytosol. 3-oxoacyl-[acyl-carrier-protein] synthase (n-C8:0) (EC 2.3.1.41), encoded by (0000000.0.peg.2120 and 0000000.0.peg.623) or (0000000.0.peg.2141 and 0000000.0.peg.623) or (0000000.0.peg.2392 and 0000000.0.peg.623).
- 3-Oxooctanoyl-[acyl-carrier protein] + proton + Nicotinamide adenine dinucleotide phosphate - reduced <=> (R)-3-Hydroxyoctanoyl-[acyl-carrier protein] + Nicotinamide adenine dinucleotide phosphate in the cytosol. 3-oxoacyl-[acyl-carrier-protein] reductase (n-C8:0) (EC 1.1.1.100), encoded by 0000000.0.peg.2391 or 0000000.0.peg.3509.
- (R)-3-Hydroxyoctanoyl-[acyl-carrier protein] => Water + trans-Oct-2-enoyl-[acyl-carrier protein] in the cytosol. 3-hydroxyacyl-[acyl-carrier-protein] dehydratase (n-C8:0) (EC 4.2.1.59), encoded by 0000000.0.peg.3459.
- proton + Nicotinamide adenine dinucleotide - reduced + trans-Oct-2-enoyl-[acyl-carrier protein] => Nicotinamide adenine dinucleotide + Octanoyl-ACP (n-C8:0ACP) in the cytosol. enoyl-[acyl-carrier-protein] reductase (NADH) (n-C8:0) (EC 1.3.1.9), encoded by 0000000.0.peg.206.
- proton + Malonyl-[acyl-carrier protein] + Octanoyl-ACP (n-C8:0ACP) => 3-Oxodecanoyl-[acyl-carrier protein] + acyl carrier protein + carbon dioxide in the cytosol. 3-oxoacyl-[acyl-carrier-protein] synthase (n-C10:0) (EC 2.3.1.41), encoded by (0000000.0.peg.2120 and 0000000.0.peg.623) or (0000000.0.peg.2141 and 0000000.0.peg.623) or (0000000.0.peg.2392 and 0000000.0.peg.623).
- 3-Oxodecanoyl-[acyl-carrier protein] + proton + Nicotinamide adenine dinucleotide phosphate - reduced <=> (R)-3-Hydroxydecanoyl-[acyl-carrier protein] + Nicotinamide adenine dinucleotide phosphate in the cytosol. 3-oxoacyl-[acyl-carrier-protein] reductase (n-C10:0) (EC 1.1.1.100), encoded by 0000000.0.peg.2391 or 0000000.0.peg.3509.
- (R)-3-Hydroxydecanoyl-[acyl-carrier protein] => Water + trans-Dec-2-enoyl-[acyl-carrier protein] in the cytosol. 3-hydroxyacyl-[acyl-carrier-protein] dehydratase (n-C10:0) (EC 4.2.1.59), encoded by 0000000.0.peg.3459.
- proton + Nicotinamide adenine dinucleotide - reduced + trans-Dec-2-enoyl-[acyl-carrier protein] => Decanoyl-ACP (n-C10:0ACP) + Nicotinamide adenine dinucleotide in the cytosol. enoyl-[acyl-carrier-protein] reductase (NADH) (n-C10:0) (EC 1.3.1.9), encoded by 0000000.0.peg.206.
- Decanoyl-ACP (n-C10:0ACP) + proton + Malonyl-[acyl-carrier protein] => 3-Oxododecanoyl-[acyl-carrier protein] + acyl carrier protein + carbon dioxide in the cytosol. 3-oxoacyl-[acyl-carrier-protein] synthase (n-C12:0) (EC 2.3.1.41), encoded by (0000000.0.peg.2120 and 0000000.0.peg.623) or (0000000.0.peg.2141 and 0000000.0.peg.623) or (0000000.0.peg.2392 and 0000000.0.peg.623).
- 3-Oxododecanoyl-[acyl-carrier protein] + proton + Nicotinamide adenine dinucleotide phosphate - reduced <=> (R)-3-Hydroxydodecanoyl-[acyl-carrier protein] + Nicotinamide adenine dinucleotide phosphate in the cytosol. 3-oxoacyl-[acyl-carrier-protein] reductase (n-C12:0) (EC 1.1.1.100), encoded by 0000000.0.peg.2391 or 0000000.0.peg.3509.
- (R)-3-Hydroxydodecanoyl-[acyl-carrier protein] => Water + trans-Dodec-2-enoyl-[acyl-carrier protein] in the cytosol. 3-hydroxyacyl-[acyl-carrier-protein] dehydratase (n-C12:0) (EC 4.2.1.59), encoded by 0000000.0.peg.3459.
- proton + Nicotinamide adenine dinucleotide - reduced + trans-Dodec-2-enoyl-[acyl-carrier protein] => Dodecanoyl-ACP (n-C12:0ACP) + Nicotinamide adenine dinucleotide in the cytosol. enoyl-[acyl-carrier-protein] reductase (NADH) (n-C12:0) (EC 1.3.1.9), encoded by 0000000.0.peg.206.
- Dodecanoyl-ACP (n-C12:0ACP) + proton + Malonyl-[acyl-carrier protein] => 3-Oxotetradecanoyl-[acyl-carrier protein] + acyl carrier protein + carbon dioxide in the cytosol. 3-oxoacyl-[acyl-carrier-protein] synthase (n-C14:0) (EC 2.3.1.41), encoded by (0000000.0.peg.2120 and 0000000.0.peg.623) or (0000000.0.peg.2141 and 0000000.0.peg.623) or (0000000.0.peg.2392 and 0000000.0.peg.623).
- 3-Oxotetradecanoyl-[acyl-carrier protein] + proton + Nicotinamide adenine dinucleotide phosphate - reduced <=> (R)-3-Hydroxytetradecanoyl-[acyl-carrier protein] + Nicotinamide adenine dinucleotide phosphate in the cytosol. 3-oxoacyl-[acyl-carrier-protein] reductase (n-C14:0) (EC 1.1.1.100), encoded by 0000000.0.peg.2391 or 0000000.0.peg.3509.
- (R)-3-Hydroxytetradecanoyl-[acyl-carrier protein] => Water + trans-Tetradec-2-enoyl-[acyl-carrier protein] in the cytosol. 3-hydroxyacyl-[acyl-carrier-protein] dehydratase (n-C14:0) (EC 4.2.1.59), encoded by 0000000.0.peg.3459.
- proton + Nicotinamide adenine dinucleotide - reduced + trans-Tetradec-2-enoyl-[acyl-carrier protein] => Myristoyl-ACP (n-C14:0ACP) + Nicotinamide adenine dinucleotide in the cytosol. enoyl-[acyl-carrier-protein] reductase (NADH) (n-C14:0) (EC 1.3.1.9), encoded by 0000000.0.peg.206.
- proton + Malonyl-[acyl-carrier protein] + Myristoyl-ACP (n-C14:0ACP) => 3-Oxohexadecanoyl-[acyl-carrier protein] + acyl carrier protein + carbon dioxide in the cytosol. 3-oxoacyl-[acyl-carrier-protein] synthase (n-C16:0) (EC 2.3.1.41), encoded by (0000000.0.peg.2120 and 0000000.0.peg.623) or (0000000.0.peg.2141 and 0000000.0.peg.623) or (0000000.0.peg.2392 and 0000000.0.peg.623).
- 3-Oxohexadecanoyl-[acyl-carrier protein] + proton + Nicotinamide adenine dinucleotide phosphate - reduced <=> R-3-hydroxypalmitoyl-[acyl-carrier protein] + Nicotinamide adenine dinucleotide phosphate in the cytosol. 3-oxoacyl-[acyl-carrier-protein] reductase (n-C16:0) (EC 1.1.1.100), encoded by 0000000.0.peg.2391 or 0000000.0.peg.3509.
- R-3-hydroxypalmitoyl-[acyl-carrier protein] => Water + trans-Hexadec-2-enoyl-[acyl-carrier protein] in the cytosol. 3-hydroxyacyl-[acyl-carrier-protein] dehydratase (n-C16:0) (EC 4.2.1.59), encoded by 0000000.0.peg.3459.
- proton + Nicotinamide adenine dinucleotide - reduced + trans-Hexadec-2-enoyl-[acyl-carrier protein] => Nicotinamide adenine dinucleotide + Palmitoyl-ACP (n-C16:0ACP) in the cytosol. enoyl-[acyl-carrier-protein] reductase (NADH) (n-C16:0) (EC 1.3.1.9), encoded by 0000000.0.peg.206.
- proton + Malonyl-[acyl-carrier protein] + Palmitoyl-ACP (n-C16:0ACP) => 3-Oxooctadecanoyl-[acyl-carrier protein] + acyl carrier protein + carbon dioxide in the cytosol. 3-oxoacyl-[acyl-carrier-protein] synthase (n-C18:0) (EC 2.3.1.41), encoded by (0000000.0.peg.2120 and 0000000.0.peg.623) or (0000000.0.peg.2141 and 0000000.0.peg.623) or (0000000.0.peg.2392 and 0000000.0.peg.623).
- 3-Oxooctadecanoyl-[acyl-carrier protein] + proton + Nicotinamide adenine dinucleotide phosphate - reduced <=> (R)-3-Hydroxyoctadecanoyl-[acyl-carrier protein] + Nicotinamide adenine dinucleotide phosphate in the cytosol. 3-oxoacyl-[acyl-carrier-protein] reductase (n-C18:0) (EC 1.1.1.100), encoded by 0000000.0.peg.2391 or 0000000.0.peg.3509.
- (R)-3-Hydroxyoctadecanoyl-[acyl-carrier protein] => Water + trans-octadec-2-enoyl-[acyl-carrier protein] in the cytosol. 3-hydroxyacyl-[acyl-carrier-protein] dehydratase (n-C18:0) (EC 4.2.1.59), encoded by 0000000.0.peg.3459.
- proton + Nicotinamide adenine dinucleotide - reduced + trans-octadec-2-enoyl-[acyl-carrier protein] => Nicotinamide adenine dinucleotide + Octadecanoyl-ACP (n-C18:0ACP) in the cytosol. enoyl-[acyl-carrier-protein] reductase (NADH) (n-C18:0) (EC 1.3.1.9), encoded by 0000000.0.peg.206.
- acyl carrier protein + ATP + octadecanoate (n-C18:0) => AMP + Octadecanoyl-ACP (n-C18:0ACP) + Diphosphate in the cytosol. acyl-[acyl-carrier-protein] synthetase  (n-C18:0) (EC 6.2.1.20), no gene assigned.
- acyl carrier protein + ATP + laurate => AMP + Dodecanoyl-ACP (n-C12:0ACP) + Diphosphate in the cytosol. acyl-[acyl-carrier-protein] synthetase  (n-C12:0) (EC 6.2.1.20), no gene assigned.
- Acetyl-CoA + D-Glucosamine 1-phosphate => N-Acetyl-D-glucosamine 1-phosphate + Coenzyme A + proton in the cytosol. glucosamine-1-phosphate N-acetyltransferase (EC 2.3.1.157), no gene assigned.
- N-Acetyl-D-glucosamine 1-phosphate + proton + UTP => Diphosphate + UDP-N-acetyl-alpha-D-glucosamine(2-) in the cytosol. UDP-N-acetylglucosamine diphosphorylase (EC 2.7.7.23), no gene assigned.
- UDP-N-acetyl-alpha-D-glucosamine(2-) + Undecaprenyl phosphate => UMP + Undecaprenyl diphospho N-acetyl-glucosamine in the cytosol. UDP-N-acetylglucosamine:undecaprenylphosphate N-acetylglucosamine -1-phosphate transferase (EC 2.7.8.33), encoded by 0000000.0.peg.2344.
- UDP-N-acetyl-alpha-D-glucosamine(2-) <=> UDP-N-acetyl-D-mannosamine in the cytosol. UDP-N-acetylglucosamine 2-epimerase (EC 5.1.3.14), encoded by 0000000.0.peg.2355 or 0000000.0.peg.2919.
- Water + 2 Nicotinamide adenine dinucleotide + UDP-N-acetyl-D-mannosamine => 3 proton + 2 Nicotinamide adenine dinucleotide - reduced + UDP-N-acetyl-D-mannosaminouronate in the cytosol. UDP-N-acetyl-D-mannosamine oxidoreductase (EC 1.1.1.336), encoded by 0000000.0.peg.2345.
- UDP-N-acetyl-alpha-D-glucosamine(2-) + Undecaprenyl-diphospho-N-acetylmuramoyl-L-alanyl-D-glutamyl-meso-2,6-diaminopimeloyl-D-alanyl-D-alanine => proton + Undecaprenyl-diphospho-N-acetylmuramoyl-(N-acetylglucosamine)-L-ala-D-glu-meso-2,6-diaminopimeloyl-D-ala-D-ala + UDP in the cytosol. UDP-N-acetylglucosamine-N-acetylmuramyl-(pentapeptide)pyrophosphoryl-undecaprenol N-acetylglucosamine transferase (EC 2.4.1.227), encoded by 0000000.0.peg.124.
- dTTP + D-Glucose 1-phosphate + proton => dTDP-glucose(2-) + Diphosphate in the cytosol. glucose-1-phosphate thymidylyltransferase (EC 2.7.7.24), encoded by 0000000.0.peg.1100.
- dTDP-glucose(2-) => dTDP-4-dehydro-6-deoxy-alpha-D-glucose(2-) + Water in the cytosol. dTDPglucose 4,6-dehydratase (EC 4.2.1.46), encoded by 0000000.0.peg.1882 or 0000000.0.peg.920.
- dTDP-4-dehydro-6-deoxy-alpha-D-glucose(2-) => dTDP-4-dehydro-6-deoxy-L-mannose(2-) in the cytosol. dTDP-4-dehydrorhamnose 3,5-epimerase (EC 5.1.3.13), encoded by 0000000.0.peg.919.
- D-Fructose 6-phosphate + L-glutamine => D-Glucosamine 6-phosphate + L-glutamate(1-) in the cytosol. glutamine-fructose-6-phosphate transaminase (EC 2.6.1.16), no gene assigned.
- D-Glucosamine 1-phosphate <=> D-Glucosamine 6-phosphate in the cytosol. phosphoglucosamine mutase (EC 5.4.2.10), encoded by 537006.5.peg.963.
- D-Glutamate <=> L-glutamate(1-) in the cytosol. glutamate racemase (EC 5.1.1.3), encoded by 537006.5.peg.3374.
- GDP + proton + D-Mannose 1-phosphate => GDP-alpha-D-mannose(2-) + hydrogenphosphate in the cytosol. mannose-1-phosphate guanylyltransferase (GDP) (EC 2.7.7.22), encoded by 0000000.0.peg.203 or 0000000.0.peg.2745.
- GDP-alpha-D-mannose(2-) => GDP-4-dehydro-6-deoxy-alpha-D-mannose(2-) + Water in the cytosol. GDP-D-mannose dehydratase (EC 4.2.1.47), encoded by 0000000.0.peg.1102.
- Water + 1D-myo-inositol 1-phosphate(2-) => myo-inositol + hydrogenphosphate in the cytosol. myo-inositol 1-phosphatase (EC 3.1.3.25), encoded by 0000000.0.peg.3721 and 0000000.0.peg.3722.
- proton + Nicotinamide adenine dinucleotide phosphate - reduced + UDP-N-acetyl-3-O-(1-carboxyvinyl)-D-glucosamine => Nicotinamide adenine dinucleotide phosphate + UDP-N-acetylmuramate in the cytosol. UDP-N-acetylenolpyruvoylglucosamine reductase (EC 1.1.1.158), encoded by 0000000.0.peg.914.
- L-alanine + ATP + UDP-N-acetylmuramate => ADP + proton + hydrogenphosphate + UDP-N-acetylmuramoyl-L-alanine in the cytosol. UDP-N-acetylmuramoyl-L-alanine synthetase (EC 6.3.2.8), encoded by 0000000.0.peg.123.
- ATP + D-Glutamate + UDP-N-acetylmuramoyl-L-alanine => ADP + proton + hydrogenphosphate + UDP-N-acetylmuramoyl-L-alanyl-D-glutamate in the cytosol. UDP-N-acetylmuramoyl-L-alanyl-D-glutamate synthetase (EC 6.3.2.9), encoded by 0000000.0.peg.126.
- meso-2,6-Diaminoheptanedioate + ATP + UDP-N-acetylmuramoyl-L-alanyl-D-glutamate => ADP + proton + hydrogenphosphate + UDP-N-acetylmuramoyl-L-alanyl-D-gamma-glutamyl-meso-2,6-diaminopimelate in the cytosol. UDP-N-acetylmuramoyl-L-alanyl-D-glutamyl-meso-2,6-diaminopimelate synthetase (EC 6.3.2.13), encoded by 0000000.0.peg.128.
- D-Alanyl-D-alanine + ATP + UDP-N-acetylmuramoyl-L-alanyl-D-gamma-glutamyl-meso-2,6-diaminopimelate => ADP + proton + hydrogenphosphate + UDP-N-acetylmuramoyl-L-alanyl-D-glutamyl-meso-2,6-diaminopimeloyl-D-alanyl-D-alanine in the cytosol. UDP-N-acetylmuramoyl-L-alanyl-D-glutamyl-meso-2,6-diaminopimeloyl-D-alanyl-D-alanine synthetase (EC 6.3.2.15), encoded by 0000000.0.peg.191 or 0000000.0.peg.205.
- Undecaprenyl phosphate + UDP-N-acetylmuramoyl-L-alanyl-D-glutamyl-meso-2,6-diaminopimeloyl-D-alanyl-D-alanine => Undecaprenyl-diphospho-N-acetylmuramoyl-L-alanyl-D-glutamyl-meso-2,6-diaminopimeloyl-D-alanyl-D-alanine + UMP in the cytosol. phospho-N-acetylmuramoyl-pentapeptide-transferase (meso-2,6-diaminopimelate) (EC 2.7.8.13), encoded by 0000000.0.peg.127.
- Water + Undecaprenyl diphosphate => proton + hydrogenphosphate + Undecaprenyl phosphate in the cytosol. undecaprenyl-diphosphatase (EC 3.6.1.27), encoded by 0000000.0.peg.2095.